A KEGG organism pathway
Organism: Marinobacter nauticus ATCC 49840 (Prokaryotes > Bacteria > other Gammaproteobacteria > Marinobacter) (part 2 of 2)
The steps and any description are KEGG's general ones. This genome's genes are matched to them by orthology.

Further reactions
  2-Oxoglutarate <=> Succinyl-CoA. 2-Oxoglutarate + CoA + NAD+ <=> Succinyl-CoA + CO2 + NADH + H+ (R08549, EC 1.2.1.105). Catalysed by 2-oxoglutarate dehydrogenase E1 component: sucA (MARHY2124); dihydrolipoyl dehydrogenase: MARHY1964, lpd, MARHY3382; 2-oxoglutarate dehydrogenase E2 component (dihydrolipoamide succinyltransferase): sucB (MARHY2123).
  L-Glutamate <=> 4-Aminobutanoate. L-Glutamate <=> 4-Aminobutanoate + CO2 (R00261, EC 4.1.1.15). Catalysed by glutamate decarboxylase: MARHY3487.
  4-Aminobutanoate <=> Succinate semialdehyde. 4-Aminobutanoate + 2-Oxoglutarate <=> Succinate semialdehyde + L-Glutamate (R01648, EC 2.6.1.19). Catalysed by 4-aminobutyrate aminotransferase: davT (MARHY1017); 4-aminobutyrate aminotransferase / (S)-3-amino-2-methylpropionate transaminase / 5-aminovalerate transaminase: gabT.
  L-Glutamate <=> L-Glutamyl-tRNA(Glu). tRNA(Glu) + L-Glutamate + ATP <=> L-Glutamyl-tRNA(Glu) + Diphosphate + AMP (R05578, EC 6.1.1.17). Catalysed by glutamyl-tRNA synthetase: gltX (MARHY1411).
  L-Glutamyl-tRNA(Glu) <=> (S)-4-Amino-5-oxopentanoate. L-Glutamyl-tRNA(Glu) + NADPH + H+ <=> (S)-4-Amino-5-oxopentanoate + tRNA(Glu) + NADP+ (R04109, EC 1.2.1.70). Catalysed by glutamyl-tRNA reductase: hemA (MARHY0881).
  (S)-4-Amino-5-oxopentanoate <=> 5-Aminolevulinate. 5-Aminolevulinate <=> (S)-4-Amino-5-oxopentanoate (R02272, EC 5.4.3.8). Catalysed by glutamate-1-semialdehyde 2,1-aminomutase: hemL (MARHY0541).
  5-Aminolevulinate <=> Porphobilinogen. 2 5-Aminolevulinate <=> Porphobilinogen + 2 H2O (R00036, EC 4.2.1.24). Catalysed by porphobilinogen synthase: hemB (MARHY3480).
  Porphobilinogen <=> Hydroxymethylbilane. 4 Porphobilinogen + H2O <=> Hydroxymethylbilane + 4 Ammonia (R00084, EC 2.5.1.61). Catalysed by hydroxymethylbilane synthase: hemC (MARHY0397).
  Hydroxymethylbilane <=> Uroporphyrinogen III. Hydroxymethylbilane <=> Uroporphyrinogen III + H2O (R03165, EC 4.2.1.75). Catalysed by uroporphyrinogen-III synthase: hemD (MARHY0396).
  Uroporphyrinogen III <=> Precorrin 2. 2 S-Adenosyl-L-methionine + Uroporphyrinogen III <=> 2 S-Adenosyl-L-homocysteine + Precorrin 2 (R03194, EC 2.1.1.107). Catalysed by uroporphyrin-III C-methyltransferase / precorrin-2 dehydrogenase / sirohydrochlorin ferrochelatase: nirE (MARHY3070); uroporphyrin-III C-methyltransferase: nirE (MARHY1740); uroporphyrin-III C-methyltransferase: MARHY0395.
  Precorrin 2 <=> Sirohydrochlorin. Precorrin 2 + NAD+ <=> Sirohydrochlorin + NADH + H+ (R03947, EC 1.3.1.76). Catalysed by uroporphyrin-III C-methyltransferase / precorrin-2 dehydrogenase / sirohydrochlorin ferrochelatase: nirE.
  Isocitrate <=> Glyoxylate. Isocitrate <=> Succinate + Glyoxylate (R00479, EC 4.1.3.1). Catalysed by isocitrate/methylisocitrate lyase: aceA.
  3-Phospho-D-glycerate <=> 3-Phosphonooxypyruvate. 3-Phospho-D-glycerate + NAD+ <=> 3-Phosphonooxypyruvate + NADH + H+ (R01513, EC 1.1.1.95). Catalysed by D-3-phosphoglycerate dehydrogenase / 2-oxoglutarate reductase: serA (MARHY2707).
  Glycerone phosphate <=> Methylglyoxal. Glycerone phosphate <=> Methylglyoxal + Orthophosphate (R01016, EC 4.2.3.3). Catalysed by methylglyoxal synthase: mgsA (MARHY1395).
  D-Fructose 6-phosphate <=> D-Fructose 1,6-bisphosphate. Diphosphate + D-Fructose 6-phosphate <=> Orthophosphate + D-Fructose 1,6-bisphosphate (R00764, EC 2.7.1.90). Catalysed by ATP-dependent phosphofructokinase / diphosphate-dependent phosphofructokinase: MARHY0845.
  D-Ribose 5-phosphate <=> 5-Phospho-alpha-D-ribose 1-diphosphate. ATP + D-Ribose 5-phosphate <=> AMP + 5-Phospho-alpha-D-ribose 1-diphosphate (R01049, EC 2.7.6.1). Catalysed by ribose-phosphate pyrophosphokinase: prsA (MARHY0877).
  Glutaconyl-1-CoA <=> Crotonoyl-CoA. Glutaconyl-1-CoA <=> Crotonoyl-CoA + CO2 (R03028, EC 1.3.8.6, 7.2.4.5). Catalysed by carboxybiotin decarboxylase: MARHY2313.
  L-Serine <=> O-Acetyl-L-serine. L-Serine + Acetyl-CoA <=> O-Acetyl-L-serine + CoA (R00586, EC 2.3.1.30). Catalysed by serine O-acetyltransferase: cysE (MARHY2161).
  Hydrogen sulfide + O-Acetyl-L-serine <=> Acetate + L-Cysteine. O-Acetyl-L-serine + Hydrogen sulfide <=> L-Cysteine + Acetate (R00897, EC 2.5.1.47). Catalysed by cysteine synthase: cysK (MARHY3599).
  L-Serine <=> 5,10-Methylenetetrahydromethanopterin. L-Serine + 5,6,7,8-Tetrahydromethanopterin <=> 5,10-Methylenetetrahydromethanopterin + Glycine + H2O (R09099, EC 2.1.2.1). Catalysed by glycine hydroxymethyltransferase: glyA.
  2-Phospho-D-glycerate <=> 3-Phospho-D-glycerate (R01518, EC 5.4.2.12). Catalysed by 2,3-bisphosphoglycerate-independent phosphoglycerate mutase: gpmM (MARHY3106).
  alpha-D-Glucose 6-phosphate <=> beta-D-Fructose 6-phosphate (R02740, EC 5.3.1.9). Catalysed by glucose-6-phosphate isomerase: pgi.
  Toluate <=> cis-1,2-Dihydroxy-4-methylcyclohexa-3,5-diene-1-carboxylate. Toluate + Oxygen + NADPH + H+ <=> cis-1,2-Dihydroxy-4-methylcyclohexa-3,5-diene-1-carboxylate + NADP+ (R05291, EC 1.14.12.-). Catalysed by benzoate/toluate 1,2-dioxygenase subunit alpha: MARHY0278; benzoate/toluate 1,2-dioxygenase subunit beta: benB; benzoate/toluate 1,2-dioxygenase reductase component: putative toluate or benzoate 1.
  cis-1,2-Dihydroxy-4-methylcyclohexa-3,5-diene-1-carboxylate <=> 4-Methylcatechol. cis-1,2-Dihydroxy-4-methylcyclohexa-3,5-diene-1-carboxylate + NADP+ <=> 4-Methylcatechol + CO2 + NADPH + H+ (R05293, EC 1.3.1.67). Catalysed by dihydroxycyclohexadiene carboxylate dehydrogenase: benD.
  4-Hydroxybenzoate <=> Phenol. 4-Hydroxybenzoate <=> Phenol + CO2 (R01238, EC 4.1.1.61). Catalysed by flavin prenyltransferase: MARHY0847.
  4-Hydroxybenzoate <=> 4-Hydroxybenzoyl-CoA. 4-Hydroxybenzoyl-CoA + H2O <=> 4-Hydroxybenzoate + CoA (R01301, EC 3.1.2.23). Catalysed by 4-hydroxybenzoyl-CoA thioesterase: ybgC (MARHY1592).
  Benzoate <=> (1R,6S)-1,6-Dihydroxycyclohexa-2,4-diene-1-carboxylate. Benzoate + NADPH + H+ + Oxygen <=> (1R,6S)-1,6-Dihydroxycyclohexa-2,4-diene-1-carboxylate + NADP+ (R05622, EC 1.14.12.10). Catalysed by benzoate/toluate 1,2-dioxygenase subunit alpha: MARHY0278; benzoate/toluate 1,2-dioxygenase subunit beta: benB; benzoate/toluate 1,2-dioxygenase reductase component: putative toluate or benzoate 1.
  S-(Hydroxymethyl)glutathione <=> S-Formylglutathione. S-(Hydroxymethyl)glutathione + NAD+ <=> S-Formylglutathione + NADH + H+ (R06983, EC 1.1.1.284). Catalysed by S-(hydroxymethyl)glutathione dehydrogenase / alcohol dehydrogenase: frmA (MARHY0268), frmA (MARHY0975).
  S-Formylglutathione <=> Formate. S-Formylglutathione + H2O <=> Formate + Glutathione (R00527, EC 3.1.2.12). Catalysed by S-formylglutathione hydrolase: MARHY0198, fghA (MARHY0974).
  L-Aspartate 4-semialdehyde <=> (2S,4S)-4-Hydroxy-2,3,4,5-tetrahydrodipicolinate. L-Aspartate 4-semialdehyde + Pyruvate <=> (2S,4S)-4-Hydroxy-2,3,4,5-tetrahydrodipicolinate + H2O (R10147, EC 4.3.3.7). Catalysed by 4-hydroxy-tetrahydrodipicolinate synthase: dapA (MARHY1604).
  Ectoine <=> 5-Hydroxyectoine. Ectoine + 2-Oxoglutarate + Oxygen <=> 5-Hydroxyectoine + Succinate + CO2 (R08050, EC 1.14.11.55). Catalysed by ectoine hydroxylase: ectD (MARHY1452), ectD (MARHY3849).
  3-Hydroxypimeloyl-CoA <=> 3-Oxopimeloyl-CoA. 3-Hydroxypimeloyl-CoA + NAD+ <=> 3-Oxopimeloyl-CoA + NADH + H+ (R05305, EC 1.1.1.35). Catalysed by 3-hydroxyacyl-CoA dehydrogenase / enoyl-CoA hydratase / 3-hydroxybutyryl-CoA epimerase: fadJ; 3-hydroxyacyl-CoA dehydrogenase / enoyl-CoA hydratase / 3-hydroxybutyryl-CoA epimerase / enoyl-CoA isomerase: fadB; 3-hydroxyacyl-CoA dehydrogenase: fadB.
  3-Oxopimeloyl-CoA <=> Glutaryl-CoA. 3-Oxopimeloyl-CoA + CoA <=> Glutaryl-CoA + Acetyl-CoA (R05586, EC 2.3.1.16). Catalysed by acetyl-CoA acyltransferase: fadA.
  (S)-Allantoin <=> Allantoate. (S)-Allantoin + H2O <=> Allantoate (R02425, EC 3.5.2.5). Catalysed by allantoinase: MARHY2912.
  Urea <=> HCO3- + Ammonia. Urea + 2 H2O <=> HCO3- + 2 Ammonia (R13420, EC 3.5.1.5). Catalysed by urease subunit alpha: ureC (MARHY2932); urease subunit beta: ureB (MARHY2933); urease subunit gamma: ureA (MARHY2935).
  Ammonia <=> L-Glutamine. ATP + L-Glutamate + Ammonia <=> ADP + Orthophosphate + L-Glutamine (R00253, EC 6.3.1.2). Catalysed by glutamine synthetase: glnA (MARHY0635).
  (S)-Ureidoglycine <=> (S)-Ureidoglycolate. (S)-Ureidoglycine + H2O <=> (S)-Ureidoglycolate + Ammonia (R05554, EC 3.5.3.26). Catalysed by (S)-ureidoglycine aminohydrolase: MARHY2911.
  (S)-Allantoin <=> (R)(-)-Allantoin (R03925, EC 5.1.99.3). Catalysed by allantoin racemase: hyu (MARHY2913).
  Acrylic acid <=> Propenoyl-CoA. Acetyl-CoA + Acrylic acid <=> Acetate + Propenoyl-CoA (R05509, EC 2.8.3.12). Catalysed by glutaconate CoA-transferase, subunit A: catI (MARHY0272); glutaconate CoA-transferase, subunit B: catJ (MARHY0271).
  Acrylic acid <=> Acrylamide. Acrylic acid + Ammonia <=> Acrylamide + H2O (R05551, EC 3.5.1.4). Catalysed by amidase: nylA (MARHY0186), MARHY1185, amiE (MARHY3811).
  3'-Phosphoadenylyl sulfate <=> Adenylyl sulfate. 3'-Phosphoadenylyl sulfate + H2O <=> Adenylyl sulfate + Orthophosphate (R00508, EC 3.1.3.7). Catalysed by 3'(2'), 5'-bisphosphate nucleotidase: cysQ (MARHY2559).
  Sulfite <=> Sulfate. Sulfite + Oxygen + H2O <=> Sulfate + Hydrogen peroxide (R00533, EC 1.8.3.1). Catalysed by sulfite oxidase: sorA (MARHY3236).
  O-Succinyl-L-homoserine + Hydrogen sulfide <=> L-Homocysteine + Succinate (R01288, EC 2.5.1.-). Catalysed by O-succinylhomoserine sulfhydrylase: metZ (MARHY1735).
  Hydrogen sulfide <=> Polysulfide. n Hydrogen sulfide + n Quinone <=> Polysulfide + n Hydroquinone (R10152, EC 1.8.5.4). Catalysed by sulfide:quinone oxidoreductase: MARHY0338.
  D-Glucose 1-phosphate <=> UDP-glucose. UTP + D-Glucose 1-phosphate <=> Diphosphate + UDP-glucose (R00289, EC 2.7.7.9). Catalysed by UTP--glucose-1-phosphate uridylyltransferase: galU (MARHY1623).
  UDP-glucose <=> UDP-glucuronate. UDP-glucose + H2O + 2 NAD+ <=> UDP-glucuronate + 2 NADH + 2 H+ (R00286, EC 1.1.1.22). Catalysed by UDPglucose 6-dehydrogenase: udg (MARHY1585).
  O-Phospho-L-serine <=> L-Serine. O-Phospho-L-serine + H2O <=> L-Serine + Orthophosphate (R00582, EC 3.1.3.3). Catalysed by phosphoserine phosphatase: serB (MARHY2674); phosphoserine / homoserine phosphotransferase: thrH (MARHY1703).
  (R)-Lactate <=> Pyruvate. (R)-Lactate + NAD+ <=> Pyruvate + NADH + H+ (R00704, EC 1.1.1.28). Catalysed by D-lactate dehydrogenase: ldhA (MARHY3799).
  Ethanol <=> Acetaldehyde. Ethanol + NADP+ <=> Acetaldehyde + NADPH + H+ (R00746, EC 1.1.1.2). Catalysed by alcohol dehydrogenase (NADP+): yahK (MARHY2017), MARHY2916.
  Ethanol <=> Acetaldehyde. Ethanol + NAD+ <=> Acetaldehyde + NADH + H+ (R00754, EC 1.1.1.1). Catalysed by alcohol dehydrogenase: MARHY2231; S-(hydroxymethyl)glutathione dehydrogenase / alcohol dehydrogenase: frmA.
  D-Fructose 1-phosphate <=> Glycerone phosphate. D-Fructose 1-phosphate <=> Glycerone phosphate + D-Glyceraldehyde (R02568, EC 4.1.2.13). Catalysed by fructose-bisphosphate aldolase, class I: MARHY2220; fructose-bisphosphate aldolase, class II: fda.
  beta-D-Glucose <=> beta-D-Glucose 6-phosphate. ATP + beta-D-Glucose <=> ADP + beta-D-Glucose 6-phosphate (R01600, EC 2.7.1.2). Catalysed by glucokinase: glk (MARHY1475).
  alpha-D-Glucose <=> alpha-D-Glucose 6-phosphate. ATP + alpha-D-Glucose <=> ADP + alpha-D-Glucose 6-phosphate (R01786, EC 2.7.1.2). Catalysed by glucokinase: glk.
  D-Glucose 1-phosphate <=> alpha-D-Glucose 6-phosphate (R00959, EC 5.4.2.2). Catalysed by phosphomannomutase / phosphoglucomutase: MARHY3461.
  Benzoyl phosphate <=> Benzoate. Benzoyl phosphate + H2O <=> Benzoate + Orthophosphate (R01421, EC 3.6.1.7). Catalysed by acylphosphatase: yccX (MARHY2081).
  Pyridoxamine <=> Pyridoxal. Pyridoxamine + H2O + Oxygen <=> Pyridoxal + Ammonia + Hydrogen peroxide (R01710, EC 1.4.3.5). Catalysed by pyridoxamine 5'-phosphate oxidase: pdxH (MARHY0152).
  Pyridoxine <=> Pyridoxal. Pyridoxine + Oxygen <=> Pyridoxal + Hydrogen peroxide (R01711, EC 1.4.3.5). Catalysed by pyridoxamine 5'-phosphate oxidase: pdxH.
  L-Homoserine <=> O-Phospho-L-homoserine. ATP + L-Homoserine <=> ADP + O-Phospho-L-homoserine (R01771, EC 2.7.1.39). Catalysed by phosphoserine / homoserine phosphotransferase: thrH.
  O-Phospho-L-homoserine <=> L-Threonine. O-Phospho-L-homoserine + H2O <=> L-Threonine + Orthophosphate (R01466, EC 4.2.3.1). Catalysed by threonine synthase: thrC (MARHY0944).
  L-Homoserine <=> L-Aspartate 4-semialdehyde. L-Homoserine + NAD+ <=> L-Aspartate 4-semialdehyde + NADH + H+ (R01773, EC 1.1.1.3). Catalysed by homoserine dehydrogenase: hom (MARHY0943).
  L-Homoserine <=> L-Aspartate 4-semialdehyde. L-Homoserine + NADP+ <=> L-Aspartate 4-semialdehyde + NADPH + H+ (R01775, EC 1.1.1.3). Catalysed by homoserine dehydrogenase: hom.
  L-Homoserine <=> O-Succinyl-L-homoserine. Succinyl-CoA + L-Homoserine <=> CoA + O-Succinyl-L-homoserine (R01777, EC 2.3.1.46). Catalysed by homoserine O-acetyltransferase/O-succinyltransferase: metX (MARHY0447).
  (4R,7R)-4-Isopropenyl-7-methyl-2-oxo-oxepanone <=> (3R)-6-Hydroxy-3-isopropenyl-heptanoate. (4R,7R)-4-Isopropenyl-7-methyl-2-oxo-oxepanone + H2O <=> (3R)-6-Hydroxy-3-isopropenyl-heptanoate (R06390, EC 3.1.1.83). Catalysed by epsilon-lactone hydrolase: MARHY1062, MARHY2711.
  epsilon-Caprolactone <=> 6-Hydroxyhexanoic acid. epsilon-Caprolactone + H2O <=> 6-Hydroxyhexanoic acid (R03751, EC 3.1.1.83). Catalysed by epsilon-lactone hydrolase: MARHY1062, MARHY2711.
  N-Succinyl-LL-2,6-diaminoheptanedioate <=> LL-2,6-Diaminoheptanedioate. N-Succinyl-LL-2,6-diaminoheptanedioate + H2O <=> Succinate + LL-2,6-Diaminoheptanedioate (R02734, EC 3.5.1.18). Catalysed by succinyl-diaminopimelate desuccinylase: dapE (MARHY2479).
  LL-2,6-Diaminoheptanedioate <=> meso-2,6-Diaminoheptanedioate (R02735, EC 5.1.1.7). Catalysed by diaminopimelate epimerase: dapF (MARHY0407).
  meso-2,6-Diaminoheptanedioate <=> L-Lysine. meso-2,6-Diaminoheptanedioate <=> L-Lysine + CO2 (R00451, EC 4.1.1.20). Catalysed by diaminopimelate decarboxylase: lysA (MARHY0406).
  Geranoyl-CoA <=> 3-(4-Methylpent-3-en-1-yl)pent-2-enedioyl-CoA. ATP + Geranoyl-CoA + HCO3- <=> ADP + Orthophosphate + 3-(4-Methylpent-3-en-1-yl)pent-2-enedioyl-CoA (R03494, EC 6.4.1.5). Catalysed by geranyl-CoA carboxylase alpha subunit: MARHY2695; geranyl-CoA carboxylase beta subunit: MARHY2691.
  3-(4-Methylpent-3-en-1-yl)pent-2-enedioyl-CoA <=> 3-Hydroxy-3-(4-methylpent-3-en-1-yl)glutaryl-CoA. 3-Hydroxy-3-(4-methylpent-3-en-1-yl)glutaryl-CoA <=> 3-(4-Methylpent-3-en-1-yl)pent-2-enedioyl-CoA + H2O (R03493, EC 4.2.1.57). Catalysed by isohexenylglutaconyl-CoA hydratase: MARHY2693.
  3-Hydroxy-3-(4-methylpent-3-en-1-yl)glutaryl-CoA <=> 7-Methyl-3-oxo-6-octenoyl-CoA. 3-Hydroxy-3-(4-methylpent-3-en-1-yl)glutaryl-CoA <=> 7-Methyl-3-oxo-6-octenoyl-CoA + Acetate (R08090, EC 4.1.3.4). Catalysed by hydroxymethylglutaryl-CoA lyase: mvaB (MARHY1162).
  7-Methyl-3-oxo-6-octenoyl-CoA <=> 5-Methylhex-4-enoyl-CoA + Acetyl-CoA. 7-Methyl-3-oxo-6-octenoyl-CoA + CoA <=> 5-Methylhex-4-enoyl-CoA + Acetyl-CoA (R08091, EC 2.3.1.16). Catalysed by acetyl-CoA acyltransferase: fadA.
  (2E)-5-Methylhexa-2,4-dienoyl-CoA <=> 3-Hydroxy-5-methylhex-4-enoyl-CoA. (2E)-5-Methylhexa-2,4-dienoyl-CoA + H2O <=> 3-Hydroxy-5-methylhex-4-enoyl-CoA (R08093, EC 4.2.1.17). Catalysed by 3-hydroxyacyl-CoA dehydrogenase / enoyl-CoA hydratase / 3-hydroxybutyryl-CoA epimerase: fadJ; 3-hydroxyacyl-CoA dehydrogenase / enoyl-CoA hydratase / 3-hydroxybutyryl-CoA epimerase / enoyl-CoA isomerase: fadB.
  3-Hydroxy-5-methylhex-4-enoyl-CoA <=> 5-Methyl-3-oxo-4-hexenoyl-CoA. 3-Hydroxy-5-methylhex-4-enoyl-CoA + NAD+ <=> 5-Methyl-3-oxo-4-hexenoyl-CoA + NADH + H+ (R08094, EC 1.1.1.35). Catalysed by 3-hydroxyacyl-CoA dehydrogenase / enoyl-CoA hydratase / 3-hydroxybutyryl-CoA epimerase: fadJ; 3-hydroxyacyl-CoA dehydrogenase / enoyl-CoA hydratase / 3-hydroxybutyryl-CoA epimerase / enoyl-CoA isomerase: fadB.
  5-Methyl-3-oxo-4-hexenoyl-CoA <=> 3-Methylcrotonyl-CoA. 5-Methyl-3-oxo-4-hexenoyl-CoA + CoA <=> 3-Methylcrotonyl-CoA + Acetyl-CoA (R08095, EC 2.3.1.16). Catalysed by acetyl-CoA acyltransferase: fadA.
  2-Aminoethylphosphonate <=> Phosphonoacetaldehyde. 2-Aminoethylphosphonate + Pyruvate <=> Phosphonoacetaldehyde + L-Alanine (R04152, EC 2.6.1.37). Catalysed by 2-aminoethylphosphonate-pyruvate transaminase: phnW (MARHY1153).
  O-Phospho-L-serine <=> 3-Phosphonooxypyruvate. O-Phospho-L-serine + 2-Oxoglutarate <=> 3-Phosphonooxypyruvate + L-Glutamate (R04173, EC 2.6.1.52). Catalysed by phosphoserine aminotransferase: serC (MARHY2259).
  2,3,4,5-Tetrahydrodipicolinate <=> (2S,4S)-4-Hydroxy-2,3,4,5-tetrahydrodipicolinate. 2,3,4,5-Tetrahydrodipicolinate + NAD+ + H2O <=> (2S,4S)-4-Hydroxy-2,3,4,5-tetrahydrodipicolinate + NADH + H+ (R04198, EC 1.17.1.8). Catalysed by 4-hydroxy-tetrahydrodipicolinate reductase: dapB (MARHY3203).
  2,3,4,5-Tetrahydrodipicolinate <=> (2S,4S)-4-Hydroxy-2,3,4,5-tetrahydrodipicolinate. 2,3,4,5-Tetrahydrodipicolinate + NADP+ + H2O <=> (2S,4S)-4-Hydroxy-2,3,4,5-tetrahydrodipicolinate + NADPH + H+ (R04199, EC 1.17.1.8). Catalysed by 4-hydroxy-tetrahydrodipicolinate reductase: dapB.
  3-Chloro-cis,cis-muconate <=> Protoanemonin. 3-Chloro-cis,cis-muconate <=> Protoanemonin + Hydrochloric acid + CO2 (R05390, EC 5.5.1.1). Catalysed by muconate cycloisomerase: catB.
  2,3,4,5-Tetrahydrodipicolinate <=> N-Succinyl-2-L-amino-6-oxoheptanedioate. Succinyl-CoA + 2,3,4,5-Tetrahydrodipicolinate + H2O <=> CoA + N-Succinyl-2-L-amino-6-oxoheptanedioate (R04365, EC 2.3.1.117). Catalysed by 2,3,4,5-tetrahydropyridine-2,6-dicarboxylate N-succinyltransferase: MARHY2478.
  N-Succinyl-LL-2,6-diaminoheptanedioate <=> N-Succinyl-2-L-amino-6-oxoheptanedioate. N-Succinyl-LL-2,6-diaminoheptanedioate + 2-Oxoglutarate <=> N-Succinyl-2-L-amino-6-oxoheptanedioate + L-Glutamate (R04475, EC 2.6.1.17). Catalysed by N-succinyldiaminopimelate aminotransferase: MARHY2476.
  Ethanol <=> Acetaldehyde. Ethanol + 2 Ferricytochrome c <=> 2 Ferrocytochrome c + Acetaldehyde + 2 H+ (R05198, EC 1.1.2.8). Catalysed by alcohol dehydrogenase (cytochrome c): exaA (MARHY3265), exaA (MARHY3268).
  1,2-Dichloroethane <=> 2-Chloroethanol. 1,2-Dichloroethane + H2O <=> 2-Chloroethanol + Hydrochloric acid (R05284, EC 3.8.1.5). Catalysed by haloalkane dehalogenase: dhmA (MARHY0818).
  2-Chloroethanol <=> Chloroacetaldehyde. 2-Chloroethanol + 2 Ferricytochrome c <=> Chloroacetaldehyde + 2 Ferrocytochrome c + 2 H+ (R05285, EC 1.1.2.8). Catalysed by alcohol dehydrogenase (cytochrome c): exaA.
  Chloroacetaldehyde <=> Chloroacetic acid. Chloroacetaldehyde + NAD+ + H2O <=> Chloroacetic acid + NADH + H+ (R05286, EC 1.2.1.3). Catalysed by aldehyde dehydrogenase (NAD+): alkH.
  Chloroacetic acid <=> Glycolate. Chloroacetic acid + H2O <=> Glycolate + Hydrochloric acid (R05287, EC 3.8.1.2). Catalysed by 2-haloacid dehalogenase: MARHY0136.
  4-Methylmuconolactone <=> 3-Methyl-cis,cis-hexadienedioate (R05300, EC 5.5.1.1). Catalysed by muconate cycloisomerase: catB.
  trans-1,3-Dichloropropene <=> trans-3-Chloro-2-propene-1-ol. trans-1,3-Dichloropropene + H2O <=> trans-3-Chloro-2-propene-1-ol + Hydrochloric acid (R05367, EC 3.8.1.5). Catalysed by haloalkane dehalogenase: dhmA.
  trans-3-Chloro-2-propene-1-ol <=> trans-3-Chloroallyl aldehyde. trans-3-Chloro-2-propene-1-ol + NAD+ <=> trans-3-Chloroallyl aldehyde + NADH + H+ (R05233, EC 1.1.1.1). Catalysed by alcohol dehydrogenase: MARHY2231; S-(hydroxymethyl)glutathione dehydrogenase / alcohol dehydrogenase: frmA.
  trans-3-Chloroallyl aldehyde <=> trans-3-Chloroacrylic acid. trans-3-Chloroallyl aldehyde + H2O <=> trans-3-Chloroacrylic acid + 2 H+ (R05237, EC 1.2.1.3). Catalysed by aldehyde dehydrogenase (NAD+): alkH.
  cis-1,3-Dichloropropene <=> cis-3-Chloro-2-propene-1-ol. cis-1,3-Dichloropropene + H2O <=> cis-3-Chloro-2-propene-1-ol + Hydrochloric acid (R05368, EC 3.8.1.5). Catalysed by haloalkane dehalogenase: dhmA.
  cis-3-Chloro-2-propene-1-ol <=> cis-3-Chloroallyl aldehyde. cis-3-Chloro-2-propene-1-ol + NAD+ <=> cis-3-Chloroallyl aldehyde + NADH + H+ (R05234, EC 1.1.1.1). Catalysed by alcohol dehydrogenase: MARHY2231; S-(hydroxymethyl)glutathione dehydrogenase / alcohol dehydrogenase: frmA.
  cis-3-Chloroallyl aldehyde <=> cis-3-Chloroacrylic acid. cis-3-Chloroallyl aldehyde + H2O <=> cis-3-Chloroacrylic acid + 2 H+ (R05238, EC 1.2.1.3). Catalysed by aldehyde dehydrogenase (NAD+): alkH.
  1,3,4,6-Tetrachloro-1,4-cyclohexadiene <=> 2,4,5-Trichloro-2,5-cyclohexadiene-1-ol. 1,3,4,6-Tetrachloro-1,4-cyclohexadiene + H2O <=> 2,4,5-Trichloro-2,5-cyclohexadiene-1-ol + Hydrochloric acid (R05369, EC 3.8.1.5). Catalysed by haloalkane dehalogenase: dhmA.
  2,4,5-Trichloro-2,5-cyclohexadiene-1-ol <=> 2,5-Dichloro-2,5-cyclohexadiene-1,4-diol. 2,4,5-Trichloro-2,5-cyclohexadiene-1-ol + H2O <=> 2,5-Dichloro-2,5-cyclohexadiene-1,4-diol + Hydrochloric acid (R05370, EC 3.8.1.5). Catalysed by haloalkane dehalogenase: dhmA.
  Benzoylacetyl-CoA <=> Benzoyl-CoA. Benzoylacetyl-CoA + CoA <=> Benzoyl-CoA + Acetyl-CoA (R05506, EC 2.3.1.16). Catalysed by acetyl-CoA acyltransferase: fadA.
  Phenylpropanoate <=> cis-3-(Carboxy-ethyl)-3,5-cyclo-hexadiene-1,2-diol. Phenylpropanoate + Oxygen + NADH + H+ <=> cis-3-(Carboxy-ethyl)-3,5-cyclo-hexadiene-1,2-diol + NAD+ (R06782, EC 1.14.12.19). Catalysed by 3-phenylpropionate/trans-cinnamate dioxygenase ferredoxin reductase component: ahpH.
  4-Chlorocatechol <=> 3-Chloro-cis,cis-muconate. 4-Chlorocatechol + Oxygen <=> 3-Chloro-cis,cis-muconate (R04258, EC 1.13.11.1). Catalysed by catechol 1,2-dioxygenase: catA.
  (4S,7R)-4-Isopropenyl-7-methyl-2-oxo-oxepanone <=> (3S)-6-Hydroxy-3-isopropenyl-heptanoate. (4S,7R)-4-Isopropenyl-7-methyl-2-oxo-oxepanone + H2O <=> (3S)-6-Hydroxy-3-isopropenyl-heptanoate (R06392, EC 3.1.1.83). Catalysed by epsilon-lactone hydrolase: MARHY1062, MARHY2711.
  1-Hydroxymethylnaphthalene <=> 1-Naphthaldehyde. 1-Hydroxymethylnaphthalene + NAD+ <=> 1-Naphthaldehyde + NADH + H+ (R06917, EC 1.1.1.1). Catalysed by alcohol dehydrogenase: MARHY2231; S-(hydroxymethyl)glutathione dehydrogenase / alcohol dehydrogenase: frmA.
  (2-Naphthyl)methanol <=> 2-Naphthaldehyde. (2-Naphthyl)methanol + NAD+ <=> 2-Naphthaldehyde + NADH + H+ (R06927, EC 1.1.1.1). Catalysed by alcohol dehydrogenase: MARHY2231; S-(hydroxymethyl)glutathione dehydrogenase / alcohol dehydrogenase: frmA.
  2-Phenylacetamide <=> Phenylacetic acid. 2-Phenylacetamide + H2O <=> Phenylacetic acid + Ammonia (R02540, EC 3.5.1.4). Catalysed by amidase: nylA, MARHY1185, amiE.
  beta-1,2,3,4,5,6-Hexachlorocyclohexane <=> beta-2,3,4,5,6-Pentachlorocyclohexanol. beta-1,2,3,4,5,6-Hexachlorocyclohexane + H2O <=> beta-2,3,4,5,6-Pentachlorocyclohexanol + Hydrochloric acid (R07669, EC 3.8.1.5). Catalysed by haloalkane dehalogenase: dhmA.
  beta-2,3,4,5,6-Pentachlorocyclohexanol <=> beta-2,3,5,6-Tetrachloro-1,4-cyclohexanediol. beta-2,3,4,5,6-Pentachlorocyclohexanol + H2O <=> beta-2,3,5,6-Tetrachloro-1,4-cyclohexanediol + Hydrochloric acid (R07670, EC 3.8.1.5). Catalysed by haloalkane dehalogenase: dhmA.
  Thiobenzamide <=> Thiobenzamide S-oxide. Thiobenzamide + Oxygen + NADPH + H+ <=> Thiobenzamide S-oxide + NADP+ + H2O (R07836, EC 1.14.13.-). Catalysed by monooxygenase: MARHY3758.
  Thiobenzamide S-oxide <=> Thiobenzamide S,S-dioxide. Thiobenzamide S-oxide + NADPH + H+ + Oxygen <=> Thiobenzamide S,S-dioxide + NADP+ + H2O (R07837, EC 1.14.13.-). Catalysed by monooxygenase: MARHY3758.
  Benzamide <=> Benzoate. Benzamide + H2O <=> Benzoate + Ammonia (R05590, EC 3.5.1.4). Catalysed by amidase: nylA, MARHY1185, amiE.
  Links (R)-(+)-Citronellal and Citronellate. (R)-(+)-Citronellal + NAD+ + H2O <=> Citronellate + NADH + H+ (R08087, EC 1.2.1.-). Catalysed by citronellol/citronellal dehydrogenase: MARHY2690; citronellol/citronellal dehydrogenase: putative short-chain dehydrogenase (MARHY2696).
  Citronellate <=> Citronellyl-CoA. Citronellate + CoA + ATP <=> Citronellyl-CoA + AMP + Diphosphate (R08088, EC 6.2.1.-). Catalysed by citronellyl-CoA synthetase: MARHY2697.
  Citronellyl-CoA <=> Geranoyl-CoA. Citronellyl-CoA + Acceptor <=> Geranoyl-CoA + Reduced acceptor (R08089, EC 1.3.99.-). Catalysed by citronellyl-CoA dehydrogenase: MARHY2692.
  Links (S)-(-)-Citronellal and Citronellate. (S)-(-)-Citronellal + NAD+ + H2O <=> Citronellate + NADH + H+ (R08096, EC 1.2.1.-). Catalysed by citronellol/citronellal dehydrogenase: MARHY2690; citronellol/citronellal dehydrogenase: putative short-chain dehydrogenase.
  2-Fluorobenzoate <=> 2-Fluorocyclohexadiene-cis,cis-1,2-diol-1-carboxylate. 2-Fluorobenzoate + NADH + H+ + Oxygen <=> 2-Fluorocyclohexadiene-cis,cis-1,2-diol-1-carboxylate + NAD+ (R08100, EC 1.14.12.10). Catalysed by benzoate/toluate 1,2-dioxygenase subunit alpha: MARHY0278; benzoate/toluate 1,2-dioxygenase subunit beta: benB; benzoate/toluate 1,2-dioxygenase reductase component: putative toluate or benzoate 1.
  2-Fluorobenzoate <=> 6-Fluorocyclohexadiene-cis,cis-1,2-diol-1-carboxylate. 2-Fluorobenzoate + NADH + H+ + Oxygen <=> 6-Fluorocyclohexadiene-cis,cis-1,2-diol-1-carboxylate + NAD+ (R08101, EC 1.14.12.10). Catalysed by benzoate/toluate 1,2-dioxygenase subunit alpha: MARHY0278; benzoate/toluate 1,2-dioxygenase subunit beta: benB; benzoate/toluate 1,2-dioxygenase reductase component: putative toluate or benzoate 1.
  3-Fluorocatechol <=> 2-Fluoro-cis,cis-muconate. 3-Fluorocatechol + Oxygen <=> 2-Fluoro-cis,cis-muconate (R08114, EC 1.13.11.1). Catalysed by catechol 1,2-dioxygenase: catA.
  4-Fluorocatechol <=> 3-Fluoro-cis,cis-muconate. 4-Fluorocatechol + Oxygen <=> 3-Fluoro-cis,cis-muconate (R08115, EC 1.13.11.1). Catalysed by catechol 1,2-dioxygenase: catA.
  3-Fluoro-cis,cis-muconate <=> 4-Fluoromuconolactone (R08116, EC 5.5.1.1). Catalysed by muconate cycloisomerase: catB.
  3-Fluorobenzoate <=> 3-Fluorocyclohexadiene-cis,cis-1,2-diol-1-carboxylate. 3-Fluorobenzoate + NADH + Oxygen + H+ <=> 3-Fluorocyclohexadiene-cis,cis-1,2-diol-1-carboxylate + NAD+ (R08108, EC 1.14.12.10). Catalysed by benzoate/toluate 1,2-dioxygenase subunit alpha: MARHY0278; benzoate/toluate 1,2-dioxygenase subunit beta: benB; benzoate/toluate 1,2-dioxygenase reductase component: putative toluate or benzoate 1.
  3-Fluorocyclohexadiene-cis,cis-1,2-diol-1-carboxylate <=> 3-Fluorocatechol. 3-Fluorocyclohexadiene-cis,cis-1,2-diol-1-carboxylate + NAD+ <=> 3-Fluorocatechol + NADH + CO2 + H+ (R08111, EC 1.3.1.25). Catalysed by dihydroxycyclohexadiene carboxylate dehydrogenase: benD.
  3-Fluorobenzoate <=> 5-Fluorocyclohexadiene-cis,cis-1,2-diol-1-carboxylate. 3-Fluorobenzoate + NADH + H+ + Oxygen <=> 5-Fluorocyclohexadiene-cis,cis-1,2-diol-1-carboxylate + NAD+ (R08109, EC 1.14.12.10). Catalysed by benzoate/toluate 1,2-dioxygenase subunit alpha: MARHY0278; benzoate/toluate 1,2-dioxygenase subunit beta: benB; benzoate/toluate 1,2-dioxygenase reductase component: putative toluate or benzoate 1.
  5-Fluorocyclohexadiene-cis,cis-1,2-diol-1-carboxylate <=> 4-Fluorocatechol. 5-Fluorocyclohexadiene-cis,cis-1,2-diol-1-carboxylate + NAD+ <=> 4-Fluorocatechol + NADH + CO2 + H+ (R08112, EC 1.3.1.25). Catalysed by dihydroxycyclohexadiene carboxylate dehydrogenase: benD.
  4-Fluorobenzoate <=> 4-Fluorocyclohexadiene-cis,cis-1,2-diol-1-carboxylate. 4-Fluorobenzoate + NADH + H+ + Oxygen <=> 4-Fluorocyclohexadiene-cis,cis-1,2-diol-1-carboxylate + NAD+ (R08110, EC 1.14.12.10). Catalysed by benzoate/toluate 1,2-dioxygenase subunit alpha: MARHY0278; benzoate/toluate 1,2-dioxygenase subunit beta: benB; benzoate/toluate 1,2-dioxygenase reductase component: putative toluate or benzoate 1.
  4-Fluorocyclohexadiene-cis,cis-1,2-diol-1-carboxylate <=> 4-Fluorocatechol. 4-Fluorocyclohexadiene-cis,cis-1,2-diol-1-carboxylate + NAD+ <=> 4-Fluorocatechol + NADH + CO2 + H+ (R08113, EC 1.3.1.25). Catalysed by dihydroxycyclohexadiene carboxylate dehydrogenase: benD.
  Tetrachlorocatechol <=> Tetrachloro-cis,cis-muconate. Tetrachlorocatechol + Oxygen <=> Tetrachloro-cis,cis-muconate (R09134, EC 1.13.11.1). Catalysed by catechol 1,2-dioxygenase: catA.
  Links beta-Citronellol and (R)-(+)-Citronellal. beta-Citronellol + NAD+ <=> (R)-(+)-Citronellal + NADH + H+ (R10125, EC 1.1.1.-). Catalysed by citronellol/citronellal dehydrogenase: MARHY2690; citronellol/citronellal dehydrogenase: putative short-chain dehydrogenase.
  Links (-)-Citronellol and (S)-(-)-Citronellal. (-)-Citronellol + NAD+ <=> (S)-(-)-Citronellal + NADH + H+ (R10126, EC 1.1.1.-). Catalysed by citronellol/citronellal dehydrogenase: MARHY2690; citronellol/citronellal dehydrogenase: putative short-chain dehydrogenase.
  3,24-Dioxocholest-4-en-26-oyl-CoA <=> 3-Oxochol-4-en-24-oyl-CoA. 3,24-Dioxocholest-4-en-26-oyl-CoA + CoA <=> 3-Oxochol-4-en-24-oyl-CoA + Propanoyl-CoA (R13467, EC 2.3.1.16). Catalysed by acetyl-CoA acyltransferase: fadA.
  3,22-Dioxochol-4-en-24-oyl-CoA <=> 3-Oxopregnene-20-carboxyl-CoA. 3,22-Dioxochol-4-en-24-oyl-CoA + CoA <=> 3-Oxopregnene-20-carboxyl-CoA + Acetyl-CoA (R13471, EC 2.3.1.16). Catalysed by acetyl-CoA acyltransferase: fadA.
  3-[(3aS,4S,5R,7aS)-5-Hydroxy-7a-methyl-1-oxooctahydro-1H-inden-4-yl]-3-oxopropanoyl-CoA <=> (3aS,4S,5R,7aS)-5-Hydroxy-7a-methyl-1-oxooctahydro-1H-indene-4-carboxyl-CoA + Acetyl-CoA. 3-[(3aS,4S,5R,7aS)-5-Hydroxy-7a-methyl-1-oxooctahydro-1H-inden-4-yl]-3-oxopropanoyl-CoA + CoA <=> (3aS,4S,5R,7aS)-5-Hydroxy-7a-methyl-1-oxooctahydro-1H-indene-4-carboxyl-CoA + Acetyl-CoA (R13479, EC 2.3.1.16). Catalysed by acetyl-CoA acyltransferase: fadA.
  9-Carboxy-6-methyl-3,7-dioxononanoyl-CoA <=> 7-Carboxy-4-methyl-5-oxoheptanoyl-CoA. 9-Carboxy-6-methyl-3,7-dioxononanoyl-CoA + CoA <=> 7-Carboxy-4-methyl-5-oxoheptanoyl-CoA + Acetyl-CoA (R13483, EC 2.3.1.16). Catalysed by acetyl-CoA acyltransferase: fadA.

Other genes on the map
  MARHY1263: alpha-methylacyl-CoA racemase [K01796; EC 5.1.99.4]
  fdx (MARHY2837): Ferredoxin, 2Fe-2S [K04755]
  fdxB (MARHY3774): ferredoxin (electron transport iron-sulfur protein) [K04755]

This pathway is Microbial metabolism in diverse environments - Marinobacter nauticus ATCC 49840.
KEGG pathway mhc01120

Modules complete in this genome
  Ectoine biosynthesis, aspartate => ectoine (M00033)
  Pentose phosphate pathway, non-oxidative phase, fructose-6P => ribose-5P (M00007)
  Entner-Doudoroff pathway, glucose-6P => glyceraldehyde-3P + pyruvate (M00008)
  Denitrification, nitrate => nitrogen (M00529)
  Dissimilatory nitrate reduction, nitrate => ammonia (M00530)
  Benzoate degradation, benzoate => catechol / methylbenzoate => methylcatechol (M00551)
  Catechol ortho-cleavage, catechol => 3-oxoadipate (M00568)
  Phosphate acetyltransferase-acetate kinase pathway, acetyl-CoA => acetate (M00579)
  Methylcitrate cycle (M00982)

Related pathways
  Glycolysis / Gluconeogenesis; Citrate cycle (TCA cycle); Pentose phosphate pathway; Fructose and mannose metabolism; Ascorbate and aldarate metabolism; Purine metabolism; Glycine, serine and threonine metabolism; Lysine biosynthesis; Lysine degradation; Tyrosine metabolism; Phenylalanine metabolism; Chlorocyclohexane and chlorobenzene degradation; Benzoate degradation; Fluorobenzoate degradation; Phosphonate and phosphinate metabolism; Inositol phosphate metabolism; Pyruvate metabolism; Xylene degradation; Toluene degradation; Chloroalkane and chloroalkene degradation; Naphthalene degradation; Aminobenzoate degradation; Glyoxylate and dicarboxylate metabolism; Styrene degradation; Methane metabolism; Carbon fixation by Calvin cycle; Other carbon fixation pathways; Vitamin B6 metabolism; Nicotinate and nicotinamide metabolism; Limonene degradation; Pinene, camphor and geraniol degradation; Nitrogen metabolism; Sulfur metabolism; Caprolactam degradation
